Alternate Carbon Metabolism in Escherichia coli str. K-12 substr. MG1655 (part 2 of 2)
Subsystem of NGalacModel (HelgeMonsson/MasterThesis), a genome-scale metabolic model of Escherichia coli str. K-12 substr. MG1655. It holds 232 reactions and 231 genes.
The model file names no subsystems; reactions are grouped by the subsystem or pathway that their identifiers have in BiGG, VMH, KEGG or MetaCyc, so a group may be only a fragment of its pathway.

118. 7-?-hydroxysteroid dehydrogenase (CHOLID)
   Cholate c + Nicotinamide adenine dinucleotide → 3?,12?-dihydroxy-7-oxo-5?-cholan-24-oate + H+ + Nicotinamide adenine dinucleotide - reduced  (cytosol)
   Genes: hdhA

119. Cinnamate dioxygenase (CINNDO), EC 1.14.12.19
   Trans-Cinnamate + H+ + Nicotinamide adenine dinucleotide - reduced + O2 → Cis-3-(3-carboxyethenyl)-3,5-cyclohexadiene-1,2-diol + Nicotinamide adenine dinucleotide  (cytosol)
   Genes: hcaD and hcaE and hcaC and hcaF

120. 2,3-dihydroxycinnamate dehydrogenase (DHCIND), EC 1.3.1.87
   Cis-3-(3-carboxyethenyl)-3,5-cyclohexadiene-1,2-diol + Nicotinamide adenine dinucleotide → 2,3-dihydroxicinnamic acid + H+ + Nicotinamide adenine dinucleotide - reduced  (cytosol)
   Genes: hcaB

121. NADPH-dependent curcumin reductase (CURR)
   Curcumin + H+ + Nicotinamide adenine dinucleotide phosphate - reduced → Dihydrocurcumin + Nicotinamide adenine dinucleotide phosphate  (cytosol)
   Genes: curA

122. NADPH-dependent dihydrocurcumin reductase (DHCURR)
   Dihydrocurcumin + H+ + Nicotinamide adenine dinucleotide phosphate - reduced → Nicotinamide adenine dinucleotide phosphate + Tetrahydrocurcumin  (cytosol)
   Genes: curA

123. Cytidine hydrolase (CYTDH), EC 3.2.2.3, 3.2.2.8
   Cytidine + H2O → Cytosine + D-Ribose  (cytosol)
   Genes: rihB or rihA or rihC

124. 2,3-diaminopropionate amonnia lyase (DAPAL), EC 4.3.1.15
   2,3-diaminopropionate + H2O → 2 Ammonium + Pyruvate  (cytosol)
   Genes: ygeX

125. Chito-oligosaccharide mono-deacetylase (DC6PDA)
   Diacetylchitobiose-6-phosphate + H2O → Acetate + N-monoacetylchitobiose 6'-phosphate  (cytosol)
   Genes: chbG

126. Monoacetylchitobiose-6-phosphate hydrolase (MC6PH)
   H2O + N-monoacetylchitobiose 6'-phosphate → N-Acetyl-D-glucosamine 6-phosphate + D-Glucosamine  (cytosol)
   Genes: chbF

127. Dihydropteridine reductase (DHPTDNR), EC 1.5.1.34
   6,7-Dihydropteridine + 3 H+ + Nicotinamide adenine dinucleotide phosphate - reduced → Nicotinamide adenine dinucleotide phosphate + 5,6,7,8-tetrahydropteridine  (cytosol)
   Genes: nfsB

128. Dihydropteridine reductase (NADH) (DHPTDNRN), EC 1.5.1.34
   6,7-Dihydropteridine + 3 H+ + Nicotinamide adenine dinucleotide - reduced → Nicotinamide adenine dinucleotide + 5,6,7,8-tetrahydropteridine  (cytosol)
   Genes: nfsB

129. 2,5-diketo-D-gluconate reductase (DKGLCNR1)
   2,5-diketo-D-gluconate + H+ + Nicotinamide adenine dinucleotide phosphate - reduced → 2-Dehydro-L-gulonate + Nicotinamide adenine dinucleotide phosphate  (cytosol)
   Genes: dkgA or dkgB

130. 2-Dehydro-L-gulonate reductase to gluconate (NADH) (2DGULRGx)
   2-Dehydro-L-gulonate + H+ + Nicotinamide adenine dinucleotide - reduced → D-Gluconate + Nicotinamide adenine dinucleotide  (cytosol)
   Genes: ghrB

131. 5-keto-D-gluconate 5-reductase (5DKGR)
   D-Gluconate + Nicotinamide adenine dinucleotide ⇌ 5-Dehydro-D-gluconate + H+ + Nicotinamide adenine dinucleotide - reduced  (cytosol)
   Genes: kduD or idnO

132. 5-dehydro-D-gluconate reductase (5DGLCNR), EC 1.1.1, 1.1.1.69
   5-Dehydro-D-gluconate + H+ + Nicotinamide adenine dinucleotide phosphate - reduced → D-Gluconate + Nicotinamide adenine dinucleotide phosphate  (cytosol)
   Genes: idnO

133. Gluconokinase (GNK), EC 2.7.1.12
   ATP + D-Gluconate → 6-Phospho-D-gluconate + ADP + H+  (cytosol)
   Genes: gntK or idnK

134. Phosphogluconate phosphatase (GNP)
   6-Phospho-D-gluconate + H2O → D-Gluconate + Phosphate  (cytosol)
   Genes: yieH or yqaB

135. L-idonate 5-dehydrogenase (IDOND), EC 1.1.1.264, 1.1.1.366
   5-Dehydro-D-gluconate + H+ + Nicotinamide adenine dinucleotide - reduced ⇌ L-Idonate + Nicotinamide adenine dinucleotide  (cytosol)
   Genes: idnD

136. L-indonate 5-dehydrogenase (NADP) (IDOND2), EC 1.1.1.264
   5-Dehydro-D-gluconate + H+ + Nicotinamide adenine dinucleotide phosphate - reduced → L-Idonate + Nicotinamide adenine dinucleotide phosphate  (cytosol)
   Genes: idnD

137. 2-Dehydro-L-gulonate reductase to gluconate (NADPH) (2DGULRGy)
   2-Dehydro-L-gulonate + H+ + Nicotinamide adenine dinucleotide phosphate - reduced → D-Gluconate + Nicotinamide adenine dinucleotide phosphate  (cytosol)
   Genes: ghrB

138. 2-dehydro-L-gulonate reductase (NADH) (2DGULRx)
   2-Dehydro-L-gulonate + H+ + Nicotinamide adenine dinucleotide - reduced → L-Idonate + Nicotinamide adenine dinucleotide  (cytosol)
   Genes: ghrB

139. 2-dehydro-L-gulonate reductase (NADPH) (2DGULRy)
   2-Dehydro-L-gulonate + H+ + Nicotinamide adenine dinucleotide phosphate - reduced → L-Idonate + Nicotinamide adenine dinucleotide phosphate  (cytosol)
   Genes: ghrB

140. 2,5-diketo-D-gluconate reductase (NADH) (DKGLCNR2x)
   2,5-diketo-D-gluconate + H+ + Nicotinamide adenine dinucleotide - reduced → 5-Dehydro-D-gluconate + Nicotinamide adenine dinucleotide  (cytosol)
   Genes: ghrB

141. 2,5-diketo-D-gluconate reductase (NADPH) (DKGLCNR2y), EC 1.1.1, 1.1.1.215
   2,5-diketo-D-gluconate + H+ + Nicotinamide adenine dinucleotide phosphate - reduced → 5-Dehydro-D-gluconate + Nicotinamide adenine dinucleotide phosphate  (cytosol)
   Genes: ghrB

142. 2,3 dioxo-L-gulonate reductase (DOGULNR), EC 1.1.1.130
   2,3-Dioxo-L-gulonate + H+ + Nicotinamide adenine dinucleotide - reduced → 3-Dehydro-L-gulonate + Nicotinamide adenine dinucleotide  (cytosol)
   Genes: yiaK

143. 3-keto-L-gulonate kinase (3KGK), EC 2.7.1.53
   3-Dehydro-L-gulonate + ATP → 3-keto-L-gulonate-6-phosphate + ADP + H+  (cytosol)
   Genes: lyxK

144. D(-)-tartrate dehydratase (DTARTD), EC 4.2.1.81
   D-tartrate → H2O + Oxaloacetate  (cytosol)
   Genes: fumB

145. D-xylonate dehydratase (DXYLTD)
   D-Xylonate ⇌ 2-dehydro-3-deoxy-D-arabinonate + H2O  (cytosol)
   Genes: yagF or yjhG

146. Erythrose-4-phosphate phosphatase (E4PP)
   D-Erythrose 4-phosphate + H2O → D-erythrose + Phosphate  (cytosol)
   Genes: ybiV or hxpA or yqaB or yigL or hxpB

147. D-fructose 1-phosphate phosphatase (F1PP)
   D-Fructose 1-phosphate + H2O → D-Fructose + Phosphate  (cytosol)
   Genes: yqaB or hxpA or ybiV or yidA

148. L-fucose isomerase (FCI), EC 5.3.1.3
   L-Fucose ⇌ L-fuculose  (cytosol)
   Genes: fucI

149. L-fuculokinase (FCLK), EC 2.7.1.51
   ATP + L-fuculose → ADP + L-Fuculose 1-phosphate + H+  (cytosol)
   Genes: fucK

150. Fructose-1-phosphate kinase (FRUK), EC 2.7.1.56
   ATP + D-Fructose 1-phosphate → ADP + D-Fructose 1,6-bisphosphate + H+  (cytosol)
   Genes: fruK

151. Fructoselysine 3-epimerase (FRULYSE)
   Psicoselysine ⇌ Fructoselysine  (cytosol)
   Genes: frlC

152. Fructoselysine Kinase (FRULYSK)
   ATP + Fructoselysine → ADP + Fructoselysine Phosphate + H+  (cytosol)
   Genes: frlD

153. Glycerol-2-phosphate phosphatase (G2PP), EC 3.1.3.19
   Glycerol 2-phosphate + H2O → Glycerol + Phosphate  (cytosol)
   Genes: suhB

154. Glycerol 2-phosphate phosphatase (periplasmic) (G2PPpp), EC 3.1.3.19
   Glycerol 2-phosphate + H2O → Glycerol + Phosphate  (periplasm)
   Genes: aphA or phoA

155. Galactarate dehydratase (GALCTD), EC 4.2.1.42
   D-Galactarate → 5-Dehydro-4-deoxy-D-glucarate + H2O  (cytosol)
   Genes: garD

156. 5-dehydro-4-deoxyglucarate aldolase (GLCRAL), EC 4.1.2.20
   5-Dehydro-4-deoxy-D-glucarate → 2-Hydroxy-3-oxopropanoate + Pyruvate  (cytosol)
   Genes: garL

157. Hydroxypyruvate isomerase (HPYRI), EC 5.3.1.22
   Hydroxypyruvate ⇌ 2-Hydroxy-3-oxopropanoate  (cytosol)
   Genes: hyi

158. Tartronate semialdehyde reductase (TRSARr), EC 1.1.1, 1.1.1.60
   2-Hydroxy-3-oxopropanoate + H+ + Nicotinamide adenine dinucleotide - reduced ⇌ (R)-Glycerate + Nicotinamide adenine dinucleotide  (cytosol)
   Genes: glxR or garR

159. L-galactonate oxidoreductase (GALCTLO), EC 1.1.1.
   L-Galactonate + Nicotinamide adenine dinucleotide → H+ + Nicotinamide adenine dinucleotide - reduced + D-Tagaturonate  (cytosol)
   Genes: lgoD

160. Glucuronate isomerase (D-galacturonate) (GUI2), EC 5.3.1.12
   D-Galacturonate ⇌ D-Tagaturonate  (cytosol)
   Genes: uxaC

161. Tagaturonate reductase (TAGURr), EC 1.1.1.58
   D-Altronate + Nicotinamide adenine dinucleotide ⇌ H+ + Nicotinamide adenine dinucleotide - reduced + D-Tagaturonate  (cytosol)
   Genes: uxaB

162. Galactonate dehydratase (GALCTND), EC 4.2.1.140, 4.2.1.6
   D-Galactonate → 2-Dehydro-3-deoxy-D-galactonate + H2O  (cytosol)
   Genes: dgoD

163. 2-dehydro-3-deoxygalactonokinase (DDGALK), EC 2.7.1.178, 2.7.1.58
   2-Dehydro-3-deoxy-D-galactonate + ATP → 2-Dehydro-3-deoxy-D-galactonate 6-phosphate + ADP + H+  (cytosol)
   Genes: dgoK

164. Aldose-1-epimerase (GALM2pp), EC 5.1.3.3
   Beta D-Galactose → D-Galactose  (periplasm)
   Genes: galM

165. A-galactosidase (melibiose) (GALS3), EC 3.2.1.22
   H2O + Melibiose → D-Galactose + D-Glucose  (cytosol)
   Genes: melA

166. Galactokinase (GALKr), EC 2.7.1.6
   ATP + D-Galactose ⇌ ADP + Alpha-D-Galactose 1-phosphate + H+  (cytosol)
   Genes: galK

167. Glucarate dehydratase (GLCRD), EC 4.2.1.40
   D-Glucarate → 5-Dehydro-4-deoxy-D-glucarate + H2O  (cytosol)
   Genes: gudX or gudD

168. Galactitol-1-phosphate dehydrogenase (GLTPD), EC 1.1.1.251, 1.1.1.
   Galactitol 1-phosphate + Nicotinamide adenine dinucleotide ⇌ H+ + Nicotinamide adenine dinucleotide - reduced + D-Tagatose 6-phosphate  (cytosol)
   Genes: gatD

169. Phosphofructokinase (PFK_2), EC 2.7.1.11, 2.7.1.144, 2.7.1.56
   ATP + D-Tagatose 6-phosphate → ADP + H+ + D-Tagatose 1,6-biphosphate  (cytosol)
   Genes: pfkA

170. Hydroxyphenylacetyl-CoA thioesterase (HPACOAT)
   3,4-dihydroxyphenylacetyl-CoA + H2O → 3-4-Dihydroxyphenylacetate + Coenzyme A + H+  (cytosol)
   Genes: paaI

171. 3-phosphohydroxypyruvate phosphatase (HPYRP)
   3-Phosphohydroxypyruvate + H2O → Hydroxypyruvate + Phosphate  (cytosol)
   Genes: nudL

172. Hydroxypyruvate reductase (NADH) (HPYRRx), EC 1.1.1.26, 1.1.1.29, 1.1.1.81
   H+ + Hydroxypyruvate + Nicotinamide adenine dinucleotide - reduced → (R)-Glycerate + Nicotinamide adenine dinucleotide  (cytosol)
   Genes: ghrA or ghrB

173. Hydroxypyruvate reductase (NADPH) (HPYRRy), EC 1.1.1, 1.1.1.79, 1.1.1.81
   H+ + Hydroxypyruvate + Nicotinamide adenine dinucleotide phosphate - reduced → (R)-Glycerate + Nicotinamide adenine dinucleotide phosphate  (cytosol)
   Genes: ghrA or ghrB

174. Myo-Inositol:oxygen oxidoreductase (INOSTO), EC 1.13.99.1
   Myo-Inositol + O2 ⇌ D-Glucuronate + H2O + H+  (cytosol)
   Genes: yhiJ

175. Glucuronate isomerase (D-glucuronate) (GUI1), EC 5.3.1.12
   D-Glucuronate ⇌ D-Fructuronate  (cytosol)
   Genes: uxaC

176. Mannonate oxidoreductase (MANAO), EC 1.1.1.57
   D-Mannonate + Nicotinamide adenine dinucleotide ⇌ D-Fructuronate + H+ + Nicotinamide adenine dinucleotide - reduced  (cytosol)
   Genes: uxuB

177. B-galactosidase (LACZ), EC 3.2.1.108, 3.2.1.23
   H2O + Lactose → D-Galactose + D-Glucose  (cytosol)
   Genes: lacZ

178. B-galactosidase (LACZpp), EC 3.2.1.108, 3.2.1.23
   H2O + Lactose → D-Galactose + D-Glucose  (periplasm)
   Genes: bglX

179. Lyxose isomerase (LYXI), EC 5.3.1.-
   L-Lyxose → L-Xylulose  (cytosol)
   Genes: rhaA

180. L-xylulokinase (XYLK2), EC 2.7.1.53
   ATP + L-Xylulose → ADP + H+ + L-Xylulose 5-phosphate  (cytosol)
   Genes: araB or lyxK

181. Malate decarboxylating oxidoreductase (decarboxylating) (MALDDH), EC 1.1.1.83
   D-Malate + Nicotinamide adenine dinucleotide → CO2 + Nicotinamide adenine dinucleotide - reduced + Pyruvate  (cytosol)
   Genes: dmlA

182. 2-O-alpha-mannosyl-6-phosphate-D-glycerate hydrolase (MANPGH), EC 3.2.1.170
   H2O + 2(alpha-D-Mannosyl-6-phosphate)-D-glycerate → (R)-Glycerate + D-Mannose 6-phosphate  (cytosol)
   Genes: mngB

183. Mannose 6-phosphate phosphatase (MN6PP)
   H2O + D-Mannose 6-phosphate → D-Mannose + Phosphate  (cytosol)
   Genes: ybiV or hxpB or yidA or yigL

184. Hexokinase (D-mannose:ATP) (HEX4), EC 2.7.1.1, 2.7.1.7
   ATP + D-Mannose → ADP + H+ + D-Mannose 6-phosphate  (cytosol)

185. Phosphomannomutase (PMANM), EC 5.4.2.8
   D-Mannose 1-phosphate ⇌ D-Mannose 6-phosphate  (cytosol)
   Genes: cpsG

186. 1-O-Methyl-Beta-D-glucuronidase (METGLCUR)
   H2O + 1-O-methyl-Beta-D-glucuronate → D-Glucuronate + Methanol  (cytosol)
   Genes: uidA

187. D-mannonate hydrolyase (MNNH), EC 4.2.1.8
   D-Mannonate → 2-Dehydro-3-deoxy-D-gluconate + H2O  (cytosol)
   Genes: uxuA

188. 2-Oxobutanoate formate lyase (OBTFL), EC 2.3.1, 2.3.1.54
   2-Oxobutanoate + Coenzyme A → Formate + Propanoyl-CoA  (cytosol)
   Genes: (pflA and pflB and grcA) or (pflA and pflB) or (pflA and tdcE)

189. Formyl-CoA Transferase (FORCT), EC 2.8.3.16
   Formyl-CoA(4-) + Oxalate ⇌ Formate + Oxalyl-CoA  (cytosol)
   Genes: frc

190. Oxalyl-CoA decarboxylase (OXCDC), EC 4.1.1.8
   H+ + Oxalyl-CoA → CO2 + Formyl-CoA(4-)  (cytosol)
   Genes: oxc

191. Phosphoglycolate phosphatase (PGLYCP), EC 3.1.3.18
   2-Phosphoglycolate + H2O → Glycolate + Phosphate  (cytosol)
   Genes: gph

192. Glycolate oxidase (GLYCTO2)
   Glycolate + Ubiquinone-8 → Glyoxylate + Ubiquinol-8  (cytosol)
   Genes: glcD and glcE and glcF

193. Glycolate oxidase (GLYCTO3)
   Glycolate + Menaquinone 8 → Glyoxylate + Menaquinol 8  (cytosol)
   Genes: glcD and glcE and glcF

194. Glycolate oxidase (GLYCTO4)
   2-Demethylmenaquinone 8 + Glycolate → 2-Demethylmenaquinol 8 + Glyoxylate  (cytosol)
   Genes: glcD and glcE and glcF

195. Phenylhydantoinase (PHDA)
   Phenylhydantoin + H2O → Phenylureidoacetic acid  (cytosol)
   Genes: hyuA

196. Phytase (periplasm) (PHYTSpp)
   6 H2O + Myo-Inositol hexakisphosphate → Myo-Inositol + 6 Phosphate  (periplasm)
   Genes: appA

197. Propane-1,2-diol:NADP+ 1-oxidoreductase (PPDOy), EC 1.1.1
   H+ + D-Lactaldehyde + Nicotinamide adenine dinucleotide phosphate - reduced → (R)-Propane-1,2-diol + Nicotinamide adenine dinucleotide phosphate  (cytosol)
   Genes: yahK

198. Phosphopentomutase 2 (deoxyribose) (PPM2), EC 5.4.2.7
   2-Deoxy-D-ribose 1-phosphate ⇌ 2-Deoxy-D-ribose 5-phosphate  (cytosol)
   Genes: deoB

199. Deoxyribose-phosphate aldolase (DRPA), EC 4.1.2.4
   2-Deoxy-D-ribose 5-phosphate → Acetaldehyde + Glyceraldehyde 3-phosphate  (cytosol)
   Genes: deoC

200. Phenylpropanoate Dioxygenase (PPPNDO), EC 1.14.12.19
   H+ + Nicotinamide adenine dinucleotide - reduced + O2 + Phenylpropanoate → Cis-3-(3-carboxyethyl)-3,5-cyclohexadiene-1,2-diol + Nicotinamide adenine dinucleotide  (cytosol)
   Genes: hcaD and hcaE and hcaC and hcaF

201. 2,3-dihydroxyphenylpropionate dehydrogenase (DHPPD), EC 1.3.1.87
   Cis-3-(3-carboxyethyl)-3,5-cyclohexadiene-1,2-diol + Nicotinamide adenine dinucleotide → 3-(2,3-Dihydroxyphenyl)propanoate + H+ + Nicotinamide adenine dinucleotide - reduced  (cytosol)
   Genes: hcaB

202. Ribose 1-phosphokinase (R1PK)
   ATP + Alpha-D-Ribose 1-phosphate → ADP + H+ + D-Ribose 1,5-bisphosphate  (cytosol)

203. Ribose 5-phosphate phosphatase (R5PPpp)
   H2O + Alpha-D-Ribose 5-phosphate → Phosphate + D-Ribose  (periplasm)
   Genes: aphA or phoA

204. L-rhamnonate dehydratase (RHMND)
   L-rhamnonate ⇌ H2O + 2-dehydro-3-deoxy-L-rhamnonate  (cytosol)
   Genes: rhmD

205. L-rhamnose isomerase (RMI), EC 5.3.1.14
   L-Rhamnose ⇌ L-Rhamnulose  (cytosol)
   Genes: rhaA

206. Rhamnulokinase (RMK), EC 2.7.1.5
   ATP + L-Rhamnulose → ADP + H+ + L-Rhamnulose 1-phosphate  (cytosol)
   Genes: rhaB

207. Ribulose-5-Phosphate Phosphatase (RU5PP)
   H2O + D-Ribulose 5-phosphate → Phosphate + D-Ribulose  (cytosol)
   Genes: hxpA

208. Sulfoquinovosidase (SQGH)
   H2O + 1-(?-D-sulfoquinovosyl)glycerol → Glycerol + Sulphoquinovose  (cytosol)
   Genes: yihQ

209. Sulfoquinovose isomerase (SQVOSI)
   Sulphoquinovose → 6-deoxy-6-sulphofructose  (cytosol)
   Genes: yihS

210. 6-deoxy-6-sulfofructose kinase (6D6SFK)
   ATP + 6-deoxy-6-sulphofructose → ADP + H+ + 6-deoxy-6-sulphofructose 1-phosphate  (cytosol)
   Genes: yihV

211. 6-deoxy-6-sulfofructose-1-phosphate aldolase (6D6SPA)
   6-deoxy-6-sulphofructose 1-phosphate → Dihydroxyacetone phosphate + Sulpholactaldehyde  (cytosol)
   Genes: yihT

212. 3-sulfolactaldehyde reductase (3SLAR)
   H+ + Nicotinamide adenine dinucleotide - reduced + Sulpholactaldehyde → 2,3-Dihydroxypropane-1-sulfonate + Nicotinamide adenine dinucleotide  (cytosol)
   Genes: yihU

213. L(+)-tartrate dehydratase (TARTD), EC 4.2.1.32
   L-tartrate → H2O + Oxaloacetate  (cytosol)
   Genes: ttdB and ttdA

214. Taurine dioxygenase (TAUDO), EC 1.14.11.17
   2-Oxoglutarate + O2 + Taurine → Aminoacetaldehyde + CO2 + H+ + Sulfite + Succinate  (cytosol)
   Genes: tauD

215. Alpha,alpha-trehalase (periplasm) (TREHpp), EC 3.2.1.28
   H2O + Trehalose → 2 D-Glucose  (periplasm)
   Genes: treA

216. UDP-N-acetyl-D-galactosamine pyrophosphohydrolase (periplasm) (UACGALPpp), EC 3.6.1.45
   H2O + UDP-N-acetyl-D-galactosamine → N-Acetyl-D-galactosamine 1-phosphate + 2 H+ + UMP  (periplasm)
   Genes: ushA

217. N-acetyl-D-galactosamine 1-phosphatase (periplasm) (ACGAL1PPpp), EC 3.1.3.10
   N-Acetyl-D-galactosamine 1-phosphate + H2O → N-Acetyl-D-galactosamine + Phosphate  (periplasm)

218. UDP-N-acetyl-D-glucosamine pyrophosphohydrolase (periplasm) (UACGAMPpp), EC 3.6.1.45
   H2O + UDP-N-acetyl-D-glucosamine → N-Acetyl-D-glucosamine 1-phosphate + 2 H+ + UMP  (periplasm)
   Genes: ushA

219. N-acetyl-D-glucosamine 1-phosphatase (periplasm) (ACGAM1PPpp), EC 3.1.3.10
   N-Acetyl-D-glucosamine 1-phosphate + H2O → N-Acetyl-D-glucosamine + Phosphate  (periplasm)

220. UDPgalactose pyrophosphohydrolase (UDPGALPpp), EC 3.6.1.45
   H2O + UDPgalactose → Alpha-D-Galactose 1-phosphate + 2 H+ + UMP  (periplasm)
   Genes: ushA

221. D-galactose 1-phosphatase (GAL1PPpp), EC 3.1.3.94
   Alpha-D-Galactose 1-phosphate + H2O → D-Galactose + Phosphate  (periplasm)
   Genes: agp

222. UDPglucose pyrophosphohydrolase (UDPGPpp), EC 3.6.1.45, 3.6.1.8, 3.6.1.9
   H2O + UDPglucose → D-Glucose 1-phosphate + 2 H+ + UMP  (periplasm)
   Genes: ushA

223. UDP-D-glucuronate pyrophosphohydrolase (periplasm) (UGLCURPpp)
   H2O + UDP-D-glucuronate → D-Glucuronate 1-phosphate + 2 H+ + UMP  (periplasm)
   Genes: ushA

224. Glucuronate 1-phosphate phosphatase (periplasm) (GUR1PPpp)
   D-Glucuronate 1-phosphate + H2O → D-Glucuronate + Phosphate  (periplasm)

225. Ureidoglycolate dehydrogenase (URDGLYCD), EC 1.1.1.154, 1.1.1.350
   Nicotinamide adenine dinucleotide + (-)-Ureidoglycolate → H+ + Nicotinamide adenine dinucleotide - reduced + Oxalureate  (cytosol)
   Genes: allD

226. Uridine hydrolase (URIH), EC 3.2.2.3
   H2O + Uridine → D-Ribose + Uracil  (cytosol)
   Genes: rihB or rihA or rihC

227. Xylose isomerase (XYLI1), EC 5.3.1.5
   D-Xylose ⇌ D-Xylulose  (cytosol)
   Genes: xylA

228. Xylulokinase (XYLK), EC 2.7.1.17
   ATP + D-Xylulose → ADP + H+ + D-Xylulose 5-phosphate  (cytosol)
   Genes: araB or xylB

229. Gamma-glutamyl-gamma aminobutyric acid dehydrogenase (GGGABADr), EC 1.2.1.-
   Gamma-glutamyl-gamma-butyraldehyde + H2O + Nicotinamide adenine dinucleotide phosphate ⇌ Gamma-glutamyl-gamma aminobutyric acid + 2 H+ + Nicotinamide adenine dinucleotide phosphate - reduced  (cytosol)
   Genes: puuC

230. Gamma-glutamyl-gamma-aminobutyric acid hydrolase (GGGABAH), EC 3.5.1.94
   Gamma-glutamyl-gamma aminobutyric acid + H2O → 4-Aminobutanoate + L-Glutamate  (cytosol)
   Genes: puuD

231. Gamma glutamyl putrescine synthase (GGPTRCS), EC 6.3.1.11
   ATP + L-Glutamate + Putrescine → ADP + Gamma-glutamyl-putrescine + H+ + Phosphate  (cytosol)
   Genes: puuA

232. Gamma glutamyl putrescine oxidase (GGPTRCO)
   Gamma-glutamyl-putrescine + H2O + O2 → Gamma-glutamyl-gamma-butyraldehyde + Hydrogen peroxide + Ammonium  (cytosol)
   Genes: puuB